Sulfur metabolism - Campylobacter jejuni subsp. jejuni 00-2544
KEGG pathway cjen00920
Organism: Campylobacter jejuni subsp. jejuni 00-2544 (Prokaryotes > Bacteria > Campylobacterota > Campylobacter)
Genes are placed on KEGG's reference pathway by orthology. The organism may not use every step.
Class: Metabolism > Energy metabolism

Sulfur is an essential element for life and the metabolism of organic sulfur compounds plays an important role in the global sulfur cycle. Sulfur occurs in various oxidation states ranging from +6 in sulfate to -2 in sulfide (H2S). Sulfate reduction can occur in both an energy consuming assimilatory pathway and an energy producing dissimilatory pathway. The assimilatory pathway, which is found in a wide range of organisms, produces reduced sulfur compounds for the biosynthesis of S-containing amino acids and does not lead to direct excretion of sulfide. In the dissimilatory pathway, which is restricted to obligatory anaerobic bacterial and archaeal lineages, sulfate (or sulfur) is the terminal electron acceptor of the respiratory chain producing large quantities of inorganic sulfide. Both pathways start from the activation of sulfate by reaction with ATP to form adenylyl sulfate (APS). In the assimilatory pathway APS is converted to 3'-phosphoadenylyl sulfate (PAPS) and then reduced to sulfite, and sulfite is further reduced to sulfide by the assimilatory sulfite reductase. In the dissimilatory pathway APS is directly reduced to sulfite, and sulfite is further reduced to sulfide by the dissimilatory sulfite reductase. The capacity for oxidation of sulfur is quite widespread among bacteria and archaea, comprising phototrophs and chemolithoautotrophs. The SOX (sulfur-oxidation) system is a well-known sulfur oxidation pathway and is found in both photosynthetic and non-photosynthetic sulfur-oxidizing bacteria. Green sulfur bacteria and purple sulfur bacteria carry out anoxygenic photosynthesis with reduced sulfur compounds such as sulfide and elemental sulfur, as well as thiosulfate (in some species with the SOX system), as the electron donor for photoautotrophic growth. In some chemolithoautotrophic sulfur oxidizers (such as Thiobacillus denitrificans), it has been suggested that dissimilatory sulfur reduction enzymes operate in the reverse direction, forming a sulfur oxidation pathway from sulfite to APS and then to sulfate.

## Cysteine biosynthesis, serine => cysteine (module M00021, complete in this genome)
(1) L-Serine => O-Acetyl-L-serine. L-Serine + Acetyl-CoA <=> O-Acetyl-L-serine + CoA (R00586, EC 2.3.1.30). Catalysed by serine O-acetyltransferase: N755_00783.
(2) O-Acetyl-L-serine + Hydrogen sulfide => L-Cysteine. O-Acetyl-L-serine + Hydrogen sulfide <=> L-Cysteine + Acetate (R00897, EC 2.5.1.47). Catalysed by cysteine synthase: N755_00919.

## Further reactions
* Sulfate <=> Adenylyl sulfate. ATP + Sulfate <=> Diphosphate + Adenylyl sulfate (R00529, EC 2.7.7.4). Catalysed by sulfate adenylyltransferase: N755_01632.
* 3'-Phosphoadenylyl sulfate => Adenylyl sulfate. 3'-Phosphoadenylyl sulfate + H2O <=> Adenylyl sulfate + Orthophosphate (R00508, EC 3.1.3.7). Catalysed by 3'(2'), 5'-bisphosphate nucleotidase: N755_01710.
* L-Homoserine => O-Succinyl-L-homoserine. Succinyl-CoA + L-Homoserine <=> CoA + O-Succinyl-L-homoserine (R01777, EC 2.3.1.46). Catalysed by homoserine O-succinyltransferase/O-acetyltransferase: N755_01757.

## Modules complete in this genome
* Cysteine biosynthesis, serine => cysteine (M00021)
